SRR9206497.asm1 (Gibbons-Lab/2021_microbiome_course_data): Citric Acid Cycle
Organism: an organism or community that the file does not name
15 reactions and 17 genes.
The model file names no subsystems; reactions are grouped by the subsystem or pathway that their identifiers have in BiGG, VMH, KEGG or MetaCyc, so a group may be only a fragment of its pathway.

- FADH2 + Fumarate => FAD + Succinate in the cytosol. FRD (EC 1.3.5.1), encoded by k141_40_7.
- ATP + CoA + Succinate <=> ADP + Phosphate + Succinyl-CoA in the cytosol. Succinyl-CoA synthetase (ADP-forming) (EC 6.2.1.5), encoded by k141_40_11.
- Fumarate + Menaquinol 8 => Menaquinone 8 + Succinate in the cytosol. Fumarate reductase, encoded by k141_40_7.
- 2-Demethylmenaquinol 8 + Fumarate => 2-Demethylmenaquinone 8 + Succinate in the cytosol. Fumarate reductase (EC 1.3.99.1), encoded by k141_40_7.
- Fumarate + H2O <=> L-Malate in the cytosol. Fumarase (EC 4.2.1.2), encoded by k141_32_13 or k141_61_36.
- L-Malate + NAD+ <=> H+ + NADH + Oxaloacetate in the cytosol. Malate dehydrogenase (EC 1.1.1.299, 1.1.1.37), encoded by k141_52_58.
- Acetyl-CoA + H2O + Oxaloacetate => Citrate + CoA + H+ in the cytosol. Citrate synthase (EC 2.3.3.1, 2.3.3.16, 2.3.3.3), encoded by k141_62_20.
- Citrate <=> Isocitrate in the cytosol. Aconitate hydratase (EC 4.2.1.3), encoded by k141_62_22 or (k141_10_3 and k141_10_4).
- Cis-Aconitate + H2O <=> Isocitrate in the cytosol. Aconitase (half-reaction B, Isocitrate hydro-lyase) (EC 4.2.1.3), encoded by k141_62_22.
- Isocitrate + NADP+ <=> 2-Oxoglutarate + CO2 + NADPH in the cytosol. Isocitrate dehydrogenase (NADP) (EC 1.1.1.42), encoded by k141_62_21.
- 2-Oxoglutarate + CoA + NAD+ => CO2 + NADH + Succinyl-CoA in the cytosol. 2-Oxogluterate dehydrogenase (EC 1.2.1.52, 1.2.4.2, 1.8.1.4, 2.3.1.61), encoded by k141_36_109 or k141_40_9 or k141_74_17.
- 2-Oxoglutarate + CoA + 2 Oxidized ferredoxin => CO2 + 2 Reduced ferredoxin + H+ + Succinyl-CoA in the cytosol. MNXR84838, encoded by k141_45_140 and k141_45_141.
- 2-Oxoglutarate + H+ => CO2 + Succinic semialdehyde in the cytosol. 2 oxoglutarate decarboxylase (EC 4.1.1.71), encoded by k141_36_85.
- Citrate <=> Cis-Aconitate + H2O in the cytosol. Aconitase (half-reaction A, Citrate hydro-lyase) (EC 4.2.1.3), encoded by k141_62_22.
- FADH2 + Fumarate => FAD + Succinate in the cytosol. Succinate dehydrogenase (EC 1.3.5.1), encoded by k141_40_7 or k141_45_223.

Genes: k141_62_22, k141_10_3, k141_10_4, k141_36_109, k141_40_9, k141_74_17, k141_62_20, k141_40_7, k141_32_13, k141_61_36, k141_62_21, k141_45_140, k141_45_141, k141_52_58, k141_36_85, k141_45_223, k141_40_11